One subsystem of AGORA2 Salmonella enterica subsp enterica serovar Agona str 40 E 08, a genome-scale metabolic model of Salmonella enterica subsp enterica serovar Agona str 40 E 08, version 2.01: 4 reactions and 2 genes.

1. Coniferyl aldehyde:NADP oxidoreductase
   Coniferaldehyde + H2O + NADP+ ⇌ Ferulate + 2 H+ + NADPH  (cytosol)
   Genes: WP_000173208.1 or SA40A_RS17755

2. Coniferyl aldehyde:NAD oxidoreductase
   Coniferaldehyde + H2O + NAD+ ⇌ Ferulate + 2 H+ + NADH  (cytosol)
   Genes: WP_000173208.1 or SA40A_RS17755

3. sinapoyl aldehyde:NADP oxidoreductase
   H2O + NADP+ + Sinapaldehyde ⇌ 2 H+ + NADPH + Sinapate  (cytosol)
   Genes: WP_000173208.1 or SA40A_RS17755

4. sinapoyl aldehyde:NAD oxidoreductase
   H2O + NAD+ + Sinapaldehyde ⇌ 2 H+ + NADH + Sinapate  (cytosol)
   Genes: SA40A_RS17755 or WP_000173208.1

Subsystem: Phenylpropanoid biosynthesis